alpha-Linolenic acid metabolism in Zobellia galactanivorans (strain DSM 12802 / CIP 106680 / NCIMB 13871 / Dsij)
Subsystem of Path2Models BMID000000140290, a genome-scale metabolic model of Zobellia galactanivorans (strain DSM 12802 / CIP 106680 / NCIMB 13871 / Dsij). It holds 5 reactions and 2 genes.
The model assigns no subsystems; reactions are grouped by the KEGG pathway of their KEGG reaction, so a group may be only a fragment of its pathway. Arrows are two-way because the pipeline did not curate directions.

reaction | equation | compartment | EC | gene rule | PMID
R07896 | FADH2 + OPC4-trans-2-enoyl-CoA <=> OPC4-CoA + FAD | intracellular | 1.3.3.6 | zobellia_2370 | -
R07892 | FADH2 + OPC6-trans-2-enoyl-CoA <=> OPC6-CoA + FAD | intracellular | 1.3.3.6 | zobellia_2370 | -
R07888 | FADH2 + OPC8-trans-2-enoyl-CoA <=> OPC8-CoA + FAD | intracellular | 1.3.3.6 | zobellia_2370 | -
R07859 | alpha-linolenate + 1-acylglycerophosphocholine <=> a 1,2-diacyl-sn-glycero-3-phosphocholine + H2O | intracellular | 3.1.1.4 | zobellia_3566 | -
R07860 | 2-acylglycerophosphocholine + alpha-linolenate <=> a 1,2-diacyl-sn-glycero-3-phosphocholine + H2O | intracellular | 3.1.1.32 | zobellia_3566 | -

Genes: zobellia_2370, zobellia_3566